A KEGG organism pathway
Organism: Alicyclobacillus mengziensis (Prokaryotes > Bacteria > Bacilli > Alicyclobacillus)
Projected from a reference pathway through KEGG orthologs, so not all of it need apply to this organism.

## Reaction sequence 1
1) ADP => dADP. dADP + Thioredoxin disulfide + H2O <=> Thioredoxin + ADP (R02017, EC 1.17.4.1). Catalysed by ribonucleoside-diphosphate reductase alpha chain: JZ786_07675, JZ786_15695; ribonucleoside-diphosphate reductase beta chain: JZ786_07680, JZ786_13225.
2) dADP <=> dATP. ATP + dADP <=> ADP + dATP (R01137, EC 2.7.4.6). Catalysed by nucleoside-diphosphate kinase: ndk (JZ786_14360).
3) New starting compound: GDP => dGDP. dGDP + Thioredoxin disulfide + H2O <=> GDP + Thioredoxin (R02019, EC 1.17.4.1). Catalysed by ribonucleoside-diphosphate reductase alpha chain: JZ786_07675, JZ786_15695; ribonucleoside-diphosphate reductase beta chain: JZ786_07680, JZ786_13225.
4) dGDP <=> dGTP. ATP + dGDP <=> ADP + dGTP (R01857, EC 2.7.4.6). Catalysed by nucleoside-diphosphate kinase: ndk.
5) New starting compound: CDP => dCDP. dCDP + Thioredoxin disulfide + H2O <=> Thioredoxin + CDP (R02024, EC 1.17.4.1). Catalysed by ribonucleoside-diphosphate reductase alpha chain: JZ786_07675, JZ786_15695; ribonucleoside-diphosphate reductase beta chain: JZ786_07680, JZ786_13225.
6) dCDP <=> dCTP. ATP + dCDP <=> ADP + dCTP (R02326, EC 2.7.4.6). Catalysed by nucleoside-diphosphate kinase: ndk.
7) New starting compound: UDP <=> dUDP. dUDP + Thioredoxin disulfide + H2O <=> Thioredoxin + UDP (R02018, EC 1.17.4.1). Catalysed by ribonucleoside-diphosphate reductase alpha chain: JZ786_07675, JZ786_15695; ribonucleoside-diphosphate reductase beta chain: JZ786_07680, JZ786_13225.
8) dUDP <=> dUTP. ATP + dUDP <=> ADP + dUTP (R02331, EC 2.7.4.6). Catalysed by nucleoside-diphosphate kinase: ndk.

## Reaction sequence 2
1) UDP <=> dUDP. Reaction R02018 (JZ786_07675, JZ786_15695, JZ786_07680, JZ786_13225), as in step 7 of reaction sequence 1.
2) dUDP <=> dUTP. Reaction R02331 (ndk), as in step 8 of reaction sequence 1.
3) dUTP => dUMP. dUTP + H2O <=> dUMP + Diphosphate (R02100, EC 3.6.1.23). Catalysed by dUTP diphosphatase: dut (JZ786_12375).
4) dUMP => dTMP. dUMP + 5,10-Methylenetetrahydrofolate <=> Dihydrofolate + dTMP (R02101, EC 2.1.1.45). Catalysed by thymidylate synthase: JZ786_19685.
5) dTMP => dTDP. ATP + dTMP <=> ADP + dTDP (R02094, EC 2.7.4.9). Catalysed by dTMP kinase: JZ786_02415.
6) dTDP <=> dTTP. ATP + dTDP <=> ADP + dTTP (R02093, EC 2.7.4.6). Catalysed by nucleoside-diphosphate kinase: ndk.

## Reaction sequence 3
1) IMP => Xanthosine 5'-phosphate. IMP + NAD+ + H2O <=> Xanthosine 5'-phosphate + NADH + H+ (R01130, EC 1.1.1.205). Catalysed by IMP dehydrogenase: guaB (JZ786_01410).
2) Xanthosine 5'-phosphate => GMP. ATP + Xanthosine 5'-phosphate + Ammonia <=> AMP + Diphosphate + GMP (R01230, EC 6.3.5.2). Catalysed by GMP synthase (glutamine-hydrolysing): guaA (JZ786_21530). Alternatively: ATP + Xanthosine 5'-phosphate + L-Glutamine + H2O <=> AMP + Diphosphate + GMP + L-Glutamate (R01231, EC 6.3.5.2). Catalysed by GMP synthase (glutamine-hydrolysing): guaA.
3) GMP <=> GDP. ATP + GMP <=> ADP + GDP (R00332, EC 2.7.4.8). Catalysed by guanylate kinase: gmk (JZ786_11705).
4) GDP <=> GTP. ATP + GDP <=> ADP + GTP (R00330, EC 2.7.4.6). Catalysed by nucleoside-diphosphate kinase: ndk.

## Reaction sequence 4
1) UMP <=> UDP. ATP + UMP <=> ADP + UDP (R00158, EC 2.7.4.22). Catalysed by uridylate kinase: JZ786_12250.
2) UDP <=> UTP. ATP + UDP <=> ADP + UTP (R00156, EC 2.7.4.6). Catalysed by nucleoside-diphosphate kinase: ndk.
3) UTP => CTP. ATP + UTP + Ammonia <=> ADP + Orthophosphate + CTP (R00571, EC 6.3.4.2). Catalysed by CTP synthase: JZ786_00705. Alternatively: ATP + UTP + L-Glutamine + H2O <=> ADP + Orthophosphate + CTP + L-Glutamate (R00573, EC 6.3.4.2). Catalysed by CTP synthase: JZ786_00705.
4) CTP <=> CDP. ATP + CDP <=> ADP + CTP (R00570, EC 2.7.4.6). Catalysed by nucleoside-diphosphate kinase: ndk.

## Reaction sequence 5
1) IMP => N6-(1,2-Dicarboxyethyl)-AMP. GTP + IMP + L-Aspartate <=> GDP + Orthophosphate + N6-(1,2-Dicarboxyethyl)-AMP (R01135, EC 6.3.4.4). Catalysed by adenylosuccinate synthase: JZ786_18485.
2) N6-(1,2-Dicarboxyethyl)-AMP => AMP. N6-(1,2-Dicarboxyethyl)-AMP <=> Fumarate + AMP (R01083, EC 4.3.2.2). Catalysed by adenylosuccinate lyase: purB (JZ786_21510).
3) AMP <=> ADP. ATP + AMP <=> 2 ADP (R00127, EC 2.7.4.3). Catalysed by adenylate kinase: JZ786_02985.
4) ADP <=> ATP. ATP + NDP <=> ADP + Nucleoside triphosphate (R00331, EC 2.7.4.6). Catalysed by nucleoside-diphosphate kinase: ndk.

## Reaction sequence 6 (genes listed for only part of it)
1) AMP => IMP. Reaction R00181. No gene is listed for this step.
2) IMP => Inosine. IMP + H2O <=> Inosine + Orthophosphate (R01126, EC 3.1.3.5). Catalysed by 5'-nucleotidase: JZ786_04190; 5'/3'-nucleotidase: surE (JZ786_14125); 5'-nucleotidase / UDP-sugar diphosphatase: JZ786_23465.
3) From the substrate of step 1: AMP => Adenosine. AMP + H2O <=> Adenosine + Orthophosphate (R00183, EC 3.1.3.5). Catalysed by 5'-nucleotidase: JZ786_04190; 5'/3'-nucleotidase: surE; 5'-nucleotidase / UDP-sugar diphosphatase: JZ786_23465.
4) Adenosine => Inosine. Adenosine + H2O <=> Inosine + Ammonia (R01560, EC 3.5.4.4). Catalysed by purine-nucleoside/S-methyl-5'-thioadenosine phosphorylase / adenosine deaminase: pgeF (JZ786_11590).
5) Inosine <=> Hypoxanthine. Inosine + Orthophosphate <=> Hypoxanthine + alpha-D-Ribose 1-phosphate (R01863, EC 2.4.2.1). Catalysed by purine-nucleoside phosphorylase: deoD (JZ786_01015); purine-nucleoside/S-methyl-5'-thioadenosine phosphorylase / adenosine deaminase: pgeF.
6) Hypoxanthine => Xanthine. Reaction R01768 or R01769. No gene is listed for this step.
7) Xanthine => Urate. Reaction R02103 or R02107. No gene is listed for this step.

## Reaction sequence 7 (genes listed for only part of it)
1) GMP => Guanosine. GMP + H2O <=> Guanosine + Orthophosphate (R01227, EC 3.1.3.5). Catalysed by 5'-nucleotidase: JZ786_04190; 5'/3'-nucleotidase: surE; 5'-nucleotidase / UDP-sugar diphosphatase: JZ786_23465.
2) Guanosine <=> Guanine. Guanosine + Orthophosphate <=> Guanine + alpha-D-Ribose 1-phosphate (R02147, EC 2.4.2.1). Catalysed by purine-nucleoside phosphorylase: deoD; purine-nucleoside/S-methyl-5'-thioadenosine phosphorylase / adenosine deaminase: pgeF.
3) Guanine => Xanthine. Reaction R01676. No gene is listed for this step.
4) Xanthine => Urate. Reaction R02103 or R02107. No gene is listed for this step.

## Further reactions
Adenine <=> AMP. AMP + Diphosphate <=> Adenine + 5-Phospho-alpha-D-ribose 1-diphosphate (R00190, EC 2.4.2.7). Catalysed by adenine phosphoribosyltransferase: JZ786_17200.
Hypoxanthine => IMP. IMP + Diphosphate <=> Hypoxanthine + 5-Phospho-alpha-D-ribose 1-diphosphate (R01132, EC 2.4.2.8). Catalysed by hypoxanthine phosphoribosyltransferase: hpt (JZ786_02640).
dGMP => Deoxyguanosine. dGMP + H2O <=> Deoxyguanosine + Orthophosphate (R01968, EC 3.1.3.5). Catalysed by 5'-nucleotidase: JZ786_04190; 5'/3'-nucleotidase: surE; 5'-nucleotidase / UDP-sugar diphosphatase: JZ786_23465.
Deoxyguanosine <=> Guanine. Deoxyguanosine + Orthophosphate <=> Guanine + 2-Deoxy-D-ribose 1-phosphate (R01969, EC 2.4.2.1). Catalysed by purine-nucleoside phosphorylase: deoD.
Guanine => GMP. GMP + Diphosphate <=> Guanine + 5-Phospho-alpha-D-ribose 1-diphosphate (R01229, EC 2.4.2.8). Catalysed by hypoxanthine phosphoribosyltransferase: hpt.
dGMP <=> dGDP. ATP + dGMP <=> ADP + dGDP (R02090, EC 2.7.4.8). Catalysed by guanylate kinase: gmk.
Uracil => UMP. UMP + Diphosphate <=> Uracil + 5-Phospho-alpha-D-ribose 1-diphosphate (R00966, EC 2.4.2.9). Catalysed by uracil phosphoribosyltransferase: upp (JZ786_00585); pyrimidine operon attenuation protein / uracil phosphoribosyltransferase: pyrR (JZ786_11635).
UMP => Uridine. UMP + H2O <=> Uridine + Orthophosphate (R00963, EC 3.1.3.5). Catalysed by 5'-nucleotidase: JZ786_04190; 5'/3'-nucleotidase: surE; 5'-nucleotidase / UDP-sugar diphosphatase: JZ786_23465.
Uridine => UMP. ATP + Uridine <=> ADP + UMP (R00964, EC 2.7.1.48). Catalysed by uridine kinase: udk (JZ786_21795).
Uridine => UMP. GTP + Uridine <=> GDP + UMP (R00968, EC 2.7.1.48). Catalysed by uridine kinase: udk.
CMP => Cytidine. CMP + H2O <=> Cytidine + Orthophosphate (R00511, EC 3.1.3.5). Catalysed by 5'-nucleotidase: JZ786_04190; 5'/3'-nucleotidase: surE; 5'-nucleotidase / UDP-sugar diphosphatase: JZ786_23465.
Cytidine => CMP. ATP + Cytidine <=> ADP + CMP (R00513, EC 2.7.1.48). Catalysed by uridine kinase: udk.
CMP <=> CDP. ATP + CMP <=> ADP + CDP (R00512, EC 2.7.4.25). Catalysed by CMP/dCMP kinase: JZ786_14435.
Cytidine => CMP. GTP + Cytidine <=> GDP + CMP (R00517, EC 2.7.1.48). Catalysed by uridine kinase: udk.
Cytidine => Uridine. Cytidine + H2O <=> Uridine + Ammonia (R01878, EC 3.5.4.5). Catalysed by cytidine deaminase: JZ786_13740.
dUMP => dUDP. ATP + dUMP <=> ADP + dUDP (R02098, EC 2.7.4.9). Catalysed by dTMP kinase: JZ786_02415.
dUMP => Deoxyuridine. dUMP + H2O <=> Deoxyuridine + Orthophosphate (R02102, EC 3.1.3.5). Catalysed by 5'-nucleotidase: JZ786_04190; 5'/3'-nucleotidase: surE; 5'-nucleotidase / UDP-sugar diphosphatase: JZ786_23465.
Deoxyuridine => dUMP. ATP + Deoxyuridine <=> ADP + dUMP (R02099, EC 2.7.1.21). Catalysed by thymidine kinase: JZ786_12290.
dCMP => Deoxycytidine. dCMP + H2O <=> Deoxycytidine + Orthophosphate (R01664, EC 3.1.3.5). Catalysed by 5'-nucleotidase: JZ786_04190; 5'/3'-nucleotidase: surE; 5'-nucleotidase / UDP-sugar diphosphatase: JZ786_23465.
dCMP <=> dCDP. ATP + dCMP <=> ADP + dCDP (R01665, EC 2.7.4.25). Catalysed by CMP/dCMP kinase: JZ786_14435.
Deoxycytidine => Deoxyuridine. Deoxycytidine + H2O <=> Deoxyuridine + Ammonia (R02485, EC 3.5.4.5). Catalysed by cytidine deaminase: JZ786_13740.
dCTP => dUTP. dCTP + H2O <=> dUTP + Ammonia (R02325, EC 3.5.4.13). Catalysed by dCTP deaminase: dcd (JZ786_02615).
dTMP => Thymidine. dTMP + H2O <=> Thymidine + Orthophosphate (R01569, EC 3.1.3.5). Catalysed by 5'-nucleotidase: JZ786_04190; 5'/3'-nucleotidase: surE; 5'-nucleotidase / UDP-sugar diphosphatase: JZ786_23465.
Thymidine => dTMP. ATP + Thymidine <=> ADP + dTMP (R01567, EC 2.7.1.21). Catalysed by thymidine kinase: JZ786_12290.
dTTP => dTMP. dTTP + H2O <=> dTMP + Diphosphate (R11323, EC 3.6.1.-). Catalysed by nucleoside triphosphate pyrophosphatase: maf (JZ786_08650).
Adenosine <=> Adenine. Adenosine + Orthophosphate <=> Adenine + alpha-D-Ribose 1-phosphate (R01561, EC 2.4.2.1). Catalysed by purine-nucleoside phosphorylase: deoD; purine-nucleoside/S-methyl-5'-thioadenosine phosphorylase / adenosine deaminase: pgeF.
Xanthine => Xanthosine 5'-phosphate. Xanthosine 5'-phosphate + Diphosphate <=> Xanthine + 5-Phospho-alpha-D-ribose 1-diphosphate (R02142, EC 2.4.2.8). Catalysed by hypoxanthine phosphoribosyltransferase: hpt.
Xanthosine 5'-phosphate => Xanthosine. Xanthosine 5'-phosphate + H2O <=> Xanthosine + Orthophosphate (R02719, EC 3.1.3.5). Catalysed by 5'-nucleotidase: JZ786_04190; 5'/3'-nucleotidase: surE; 5'-nucleotidase / UDP-sugar diphosphatase: JZ786_23465.
Xanthosine <=> Xanthine. Xanthosine + Orthophosphate <=> Xanthine + alpha-D-Ribose 1-phosphate (R02297, EC 2.4.2.1). Catalysed by purine-nucleoside phosphorylase: deoD.
UTP => UMP. UTP + H2O <=> UMP + Diphosphate (R00662, EC 3.6.1.-). Catalysed by nucleoside triphosphate pyrophosphatase: maf.
CTP => CMP. CTP + H2O <=> CMP + Diphosphate (R00515, EC 3.6.1.-). Catalysed by nucleoside triphosphate pyrophosphatase: maf.
XTP => Xanthosine 5'-phosphate. XTP + H2O <=> Xanthosine 5'-phosphate + Diphosphate (R02720, EC 3.6.1.66). Catalysed by XTP/dITP diphosphohydrolase: rdgB (JZ786_15530).
dIDP <=> dITP. ATP + dIDP <=> ADP + dITP (R03530, EC 2.7.4.6). Catalysed by nucleoside-diphosphate kinase: ndk.
dITP => 2'-Deoxyinosine 5'-phosphate. dITP + H2O <=> 2'-Deoxyinosine 5'-phosphate + Diphosphate (R03531, EC 3.6.1.66). Catalysed by XTP/dITP diphosphohydrolase: rdgB.
2'-Deoxyinosine 5'-phosphate => Deoxyinosine. 2'-Deoxyinosine 5'-phosphate + H2O <=> Deoxyinosine + Orthophosphate (R12958, EC 3.1.3.5). Catalysed by 5'-nucleotidase: JZ786_04190; 5'/3'-nucleotidase: surE; 5'-nucleotidase / UDP-sugar diphosphatase: JZ786_23465.
Deoxyinosine <=> Hypoxanthine. Deoxyinosine + Orthophosphate <=> Hypoxanthine + 2-Deoxy-D-ribose 1-phosphate (R02748, EC 2.4.2.1). Catalysed by purine-nucleoside phosphorylase: deoD.
IDP <=> ITP. ATP + IDP <=> ADP + ITP (R00722, EC 2.7.4.6). Catalysed by nucleoside-diphosphate kinase: ndk.
dAMP <=> dADP. ATP + dAMP <=> ADP + dADP (R01547, EC 2.7.4.3). Catalysed by adenylate kinase: JZ786_02985.
dAMP => Deoxyadenosine. dAMP + H2O <=> Deoxyadenosine + Orthophosphate (R02088, EC 3.1.3.5). Catalysed by 5'-nucleotidase: JZ786_04190; 5'/3'-nucleotidase: surE; 5'-nucleotidase / UDP-sugar diphosphatase: JZ786_23465.
Deoxyadenosine <=> Adenine. Deoxyadenosine + Orthophosphate <=> Adenine + 2-Deoxy-D-ribose 1-phosphate (R02557, EC 2.4.2.1). Catalysed by purine-nucleoside phosphorylase: deoD.

The pathway described above: Nucleotide metabolism - Alicyclobacillus mengziensis
KEGG pathway afx01232
Class: Pathway map

## Modules complete in this genome
Adenine ribonucleotide biosynthesis, IMP => ADP,ATP (M00049)
Guanine ribonucleotide biosynthesis, IMP => GDP,GTP (M00050)
Pyrimidine ribonucleotide biosynthesis, UMP => UDP/UTP,CDP/CTP (M00052)
Deoxyribonucleotide biosynthesis, ADP/GDP/CDP/UDP => dATP/dGTP/dCTP/dUTP (M00053)
Pyrimidine deoxyribonucleotide biosynthesis, UDP => dTTP (M00938)
